One subsystem of L_lactis_3A (DriesClose/Validation-PaRMMoSaHN), a genome-scale metabolic model of an organism or community that the file does not name: 6 reactions and 3 genes.

- H2O + Dodecanoyl-ACP => H+ + ACP + ddca in the cytosol. Dodecanoyl-[acyl-carrier-protein] hydrolase (EC 3.1.2.21), encoded by EABAIN_04460 or EABAIN_04575 or EABAIN_13095. KEGG R04014; MetaNetX MNXR108591.
- H2O + Decanoyl-ACP => H+ + ACP + Decanoate in the cytosol. fatty-acyl-ACP hydrolase (EC 3.1.2.14), no gene assigned. KEGG R08158; MetaNetX MNXR111735.
- H2O + Myristoyl-ACP => H+ + ACP + Myristic acid in the cytosol. fatty-acyl-ACP hydrolase (EC 3.1.2.14), no gene assigned. KEGG R08159; MetaNetX MNXR111736.
- H2O + Octanoyl-ACP => H+ + ACP + octanoate in the cytosol. fatty-acyl-ACP hydrolase (EC 3.1.2.14), no gene assigned. KEGG R08157; MetaNetX MNXR111734.
- H2O + Octadecanoyl-ACP => H+ + ACP + ocdca in the cytosol. fatty-acyl-ACP hydrolase (EC 3.1.2.14), no gene assigned.
- H2O + Stearoyl-[acyl-carrier protein] => H+ + ACP + ocdca in the cytosol. RXN-9548 (EC 3.1.2.14), no gene assigned.

Genes: EABAIN_04460, EABAIN_04575, EABAIN_13095

Subsystem: acyl-[acyl-carrier protein] thioesterase pathway